Path2Models BMID000000142762: Valine, leucine and isoleucine degradation
Organism: Neisseria meningitidis serogroup C (strain 8013)
10 reactions and 10 genes.
The model assigns no subsystems; reactions are grouped by the KEGG pathway of their KEGG reaction, so a group may be only a fragment of its pathway. Arrows are two-way because the pipeline did not curate directions.

reaction | equation | compartment | EC | gene rule | PMID
L-Isoleucine:oxygen oxidoreductase (deaminating) | H2O + L-isoleucine zwitterion + dioxygen ⇌ NH4(+) + hydrogen peroxide + (S)-3-methyl-2-oxovalerate | intracellular | 1.4.3.2 | NMV_0373 | -
L-Isoleucine:2-oxoglutarate aminotransferase | 2-oxoglutarate + L-isoleucine zwitterion ⇌ (S)-3-methyl-2-oxovalerate + L-glutamate | intracellular | 2.6.1.42, 2.6.1.67 | NMV_0373 | -
R07603 | 2 H(+) + (S)-3-methyl-2-oxovalerate + Thiamine diphosphate ⇌ CO(2) + 2-Methyl-1-hydroxybutyl-TPP | intracellular | 1.2.4.4 | NMV_1054 or NMV_1438 or NMV_1448 | -
R07604 | H(+) + [Dihydrolipoyllysine-residue (2-methylpropanoyl)transferase] S-(2-methylbutanoyl)dihydrolipoyllysine + Thiamine diphosphate ⇌ 2-Methyl-1-hydroxybutyl-TPP + Enzyme N6-(lipoyl)lysine | intracellular | 1.2.4.4 | NMV_1054 or NMV_1438 or NMV_1448 | -
enzyme N6-(dihydrolipoyl)lysine:NAD+ oxidoreductase | H(+) + NADH(2-) + Enzyme N6-(lipoyl)lysine ⇌ dihydrolipoylprotein + NAD(+) | intracellular | 1.8.1.4 | NMV_1054 or NMV_1438 or NMV_1448 or NMV_1439 or NMV_1440 or NMV_1055 or NMV_1056 | -
(S)-2-methylbutanoyl-CoA:enzyme N6-(dihydrolipoyl)lysine S-(2-methylbutanoyl)transferase | dihydrolipoylprotein + 2-methylbutanoyl-CoA ⇌ CoA + [Dihydrolipoyllysine-residue (2-methylpropanoyl)transferase] S-(2-methylbutanoyl)dihydrolipoyllysine | intracellular | 2.3.1.168 | NMV_1054 or NMV_1438 or NMV_1448 | -
L-leucine:NAD+ oxidoreductase (deaminating) | H(+) + NADH(2-) + NH4(+) + 4-methyl-2-oxopentanoate ⇌ L-leucine zwitterion + H2O + NAD(+) | intracellular | 1.4.1.9 | NMV_0373 | -
L-Leucine:2-oxoglutarate aminotransferase | 4-methyl-2-oxopentanoate + L-glutamate ⇌ L-leucine zwitterion + 2-oxoglutarate | intracellular | 2.6.1.42, 2.6.1.6, 2.6.1.67 | NMV_0373 | -
L-Valine:2-oxoglutarate aminotransferase | 3-methyl-2-oxobutanoate + L-glutamate ⇌ L-valine zwitterion + 2-oxoglutarate | intracellular | 2.6.1.42, 2.6.1.6 | NMV_0373 or NMV_0912 or NMV_1985 | -
L-Valine:NAD+ oxidoreductase(deaminating) | H(+) + NADH(2-) + NH4(+) + 3-methyl-2-oxobutanoate ⇌ L-valine zwitterion + H2O + NAD(+) | intracellular | 1.4.1.23, 1.4.1.9 | NMV_0373 or NMV_0912 or NMV_1985 | -